Biosynthesis of secondary metabolites in Rhodotorula toruloides NP11 (part 3 of 3)
Subsystem of Rhodosporidium toruloides-GEM_v1.3.0 (SysBioChalmers/MESBcourse), a genome-scale metabolic model of Rhodotorula toruloides NP11. It holds 616 reactions and 240 genes.
The model file names no subsystems; reactions are grouped by the subsystem or pathway that their identifiers have in BiGG, VMH, KEGG or MetaCyc, so a group may be only a fragment of its pathway.

reaction | equation | compartment | EC | gene rule | PMID
catalase | 2 hydrogen peroxide -> 2 H2O + oxygen | cytoplasm | 1.11.1.6 | RHTO_01370 | -
catalase | 2 hydrogen peroxide -> 2 H2O + oxygen | peroxisome | 1.11.1.6 | RHTO_01370 | -
catalase | 2 hydrogen peroxide -> 2 H2O + oxygen | peroxisome | 1.11.1.6 | RHTO_02929 | -
cysteine synthase | hydrogen sulfide + O-acetyl-L-serine -> acetate + H+ + L-cysteine | cytoplasm | 2.5.1.47, 2.5.1.49 | RHTO_02616 | -
cystathionine gamma-synthase | L-cysteine + O-acetyl-L-homoserine -> acetate + H+ + L-cystathionine | cytoplasm | 2.5.1.48 | RHTO_00815 | -
cystathionine b-lyase | H2O + L-cystathionine -> ammonium + L-homocysteine + pyruvate | cytoplasm | 4.4.1.8 | RHTO_02122 | -
5-methyltetrahydropteroyltriglutamate-homocysteine S-methyltransferase | 5-methyltetrahydropteroyltri-L-glutamic acid + L-homocysteine -> L-methionine + tetrahydropteroyltri-L-glutamic acid | cytoplasm | 2.1.1.14 | RHTO_07691 | -
methionine adenosyltransferase | ATP + H2O + L-methionine -> diphosphate + phosphate + S-adenosyl-L-methionine | cytoplasm | 2.5.1.6 | RHTO_07080 | -
homocysteine S-methyltransferase | L-homocysteine + S-adenosyl-L-methionine -> H+ + L-methionine + S-adenosyl-L-homocysteine | cytoplasm | 2.1.1.10 | RHTO_00071 | -
S-adenosyl-methionine delta-24-sterol-c-methyltransferase | S-adenosyl-L-methionine + zymosterol -> fecosterol + H+ + S-adenosyl-L-homocysteine | cytoplasm | 2.1.1.41 | RHTO_00856 | -
uroporphyrinogen methyltransferase | 2 S-adenosyl-L-methionine + uroporphyrinogen III -> H+ + precorrin-2 + 2 S-adenosyl-L-homocysteine | cytoplasm | 2.1.1.107 | RHTO_07676 | -
sirohydrochlorin dehydrogenase | NAD + precorrin-2 -> H+ + NADH + sirohydrochlorin | cytoplasm | 1.3.1.76, 4.99.1.4 | RHTO_01915 | -
sirohydrochlorin ferrochetalase | iron(2+) + sirohydrochlorin -> 3 H+ + siroheme | cytoplasm | 1.3.1.76, 4.99.1.4 | RHTO_01915 | -
methionine synthase | 5-methyltetrahydrofolate + L-homocysteine -> H+ + L-methionine + THF | cytoplasm | 2.1.1.14 | RHTO_07691 | -
formaldehyde dehydrogenase | formaldehyde + glutathione + NAD -> H+ + NADH + S-formylglutathione | cytoplasm | 1.1.1.-, 1.1.1.1, 1.1.1.284 | RHTO_03559 | -
glucan 1,4-alpha-glucosidase | glycogen + H2O -> D-glucose | cytoplasm | 2.4.1.25, 3.2.1.33 | RHTO_05039 | -
hexokinase (D-glucose:ATP) | ATP + D-glucose -> ADP + D-glucose 6-phosphate + H+ | cytoplasm | 2.7.1.1, 2.7.1.2 | RHTO_06072 | -
hexokinase (D-glucose:ATP) | ATP + D-glucose -> ADP + D-glucose 6-phosphate + H+ | cytoplasm | 2.7.1.1, 2.7.1.2 | RHTO_06870 | -
glutamate-5-semialdehyde dehydrogenase | H+ + L-gamma-glutamyl phosphate + NADPH -> L-glutamic 5-semialdehyde + NADP(+) + phosphate | cytoplasm | 1.2.1.41 | RHTO_05993 | -
glycogen phosphorylase | glycogen + phosphate -> D-glucose 1-phosphate | cytoplasm | 2.4.1.1 | RHTO_01053 | -
GTP cyclohydrolase II | GTP + 3 H2O -> 2,5-diamino-4-hydroxy-6-(5-phosphoribosylamino)pyrimidine + diphosphate + formate + 2 H+ | cytoplasm | 3.5.4.25 | RHTO_04953 | -
hexokinase (D-fructose:ATP) | ATP + D-fructose -> ADP + D-fructose 6-phosphate + H+ | cytoplasm | 2.7.1.1 | RHTO_06072 | -
hexokinase (D-fructose:ATP) | ATP + D-fructose -> ADP + D-fructose 6-phosphate + H+ | cytoplasm | 2.7.1.1 | RHTO_06870 | -
hexokinase (D-mannose:ATP) | ATP + D-mannose -> ADP + D-mannose 6-phosphate + H+ | cytoplasm | 2.7.1.1 | RHTO_06072 | -
hexokinase (D-mannose:ATP) | ATP + D-mannose -> ADP + D-mannose 6-phosphate + H+ | cytoplasm | 2.7.1.1 | RHTO_06870 | -
isocitrate dehydrogenase (NADP+), peroxisomal | isocitrate + NADP(+) -> 2-oxoglutarate + CO2 + NADPH | peroxisome | 1.1.1.42 | RHTO_04315 | -
L-allo-threonine aldolase | L-allothreonine -> acetaldehyde + L-glycine | cytoplasm | 4.1.2.48 | RHTO_04175 | -
L-allo-threonine aldolase | L-allothreonine -> acetaldehyde + L-glycine | cytoplasm | 4.1.2.48 | RHTO_05159 | -
L-hydroxyproline reductase (NADP) | 1-pyrroline-3-hydroxy-5-carboxylic acid + 2 H+ + NADPH -> L-proline + NADP(+) | cytoplasm | 1.5.1.2 | RHTO_04419 | -
L-threonine deaminase | L-threonine -> 2-oxobutanoate + ammonium | mitochondrion | 4.3.1.19 | RHTO_06004 | -
2-aceto-2-hydroxybutanoate synthase | 2-oxobutanoate + H+ + pyruvate -> (S)-2-acetyl-2-hydroxybutanoate + CO2 | mitochondrion | 2.2.1.6 | RHTO_03988 and RHTO_03298 | -
ketol-acid reductoisomerase (2-aceto-2-hydroxybutanoate) | (S)-2-acetyl-2-hydroxybutanoate + H+ + NADPH -> (2R,3R)-2,3-dihydroxy-3-methylpentanoate + NADP(+) | mitochondrion | 1.1.1.86 | RHTO_04566 | -
dihydroxy-acid dehydratase (2,3-dihydroxy-3-methylpentanoate) | (2R,3R)-2,3-dihydroxy-3-methylpentanoate -> (S)-3-methyl-2-oxopentanoate + H2O | mitochondrion | 4.2.1.9 | RHTO_06694 | -
dihydroxy-acid dehydratase (2,3-dihydroxy-3-methylpentanoate) | (2R,3R)-2,3-dihydroxy-3-methylpentanoate -> (S)-3-methyl-2-oxopentanoate + H2O | mitochondrion | 4.2.1.9 | RHTO_08062 | -
2-aceto-2-hydroxybutanoate synthase | 2-oxobutanoate + H+ + pyruvate -> (S)-2-acetyl-2-hydroxybutanoate + CO2 | mitochondrion | 2.2.1.6 | RHTO_03298 | -
lanosterol synthase | (S)-2,3-epoxysqualene -> lanosterol | cytoplasm | 5.4.99.7 | RHTO_04192 | -
cytochrome P450 lanosterol 14-alpha-demethylase (NADP) | 2 H+ + lanosterol + 3 NADPH + 3 oxygen -> 4,4-dimethyl-5alpha-cholesta-8,14,24-trien-3beta-ol + formate + 4 H2O + 3 NADP(+) | cytoplasm | 1.14.13.70, 1.6.2.4 | RHTO_03865 and RHTO_06309 | -
C-14 sterol reductase | 4,4-dimethyl-5alpha-cholesta-8,14,24-trien-3beta-ol + H+ + NADPH -> 14-demethyllanosterol + NADP(+) | cytoplasm | 1.3.1.70 | RHTO_02033 | -
methylisocitrate lyase | (2S,3R)-3-hydroxybutane-1,2,3-tricarboxylic acid -> pyruvate + succinate | mitochondrion | 4.1.3.30 | RHTO_03507 | -
acetolactate synthase | H+ + 2 pyruvate -> 2-acetyllactic acid + CO2 | mitochondrion | 2.2.1.6 | RHTO_03988 and RHTO_03298 | -
acetohydroxy acid isomeroreductase | 2-acetyllactic acid + H+ + NADPH -> (R)-2,3-dihydroxy-3-methylbutanoate + NADP(+) | mitochondrion | 1.1.1.86 | RHTO_04566 | -
dihydroxy-acid dehydratase (2,3-dihydroxy-3-methylbutanoate) | (R)-2,3-dihydroxy-3-methylbutanoate -> 3-methyl-2-oxobutanoate + H2O | mitochondrion | 4.2.1.9 | RHTO_06694 | -
dihydroxy-acid dehydratase (2,3-dihydroxy-3-methylbutanoate) | (R)-2,3-dihydroxy-3-methylbutanoate -> 3-methyl-2-oxobutanoate + H2O | mitochondrion | 4.2.1.9 | RHTO_08062 | -
acetolactate synthase | H+ + 2 pyruvate -> 2-acetyllactic acid + CO2 | mitochondrion | 2.2.1.6 | RHTO_03298 | -
pyruvate dehydrogenase | CoA + NAD + pyruvate -> acetyl-CoA + CO2 + NADH | mitochondrion | 1.2.4.1, 1.8.1.4, 2.3.1.12 | RHTO_07250 and RHTO_01852 and RHTO_07893 and RHTO_01754 and RHTO_03543 | -
methylisocitrate lyase | (2S,3R)-3-hydroxybutane-1,2,3-tricarboxylic acid -> pyruvate + succinate | mitochondrion | 4.1.3.30 | RHTO_05768 | -
nucleoside diphosphate kinase | ATP + dADP -> ADP + dATP | cytoplasm | 2.7.4.6 | RHTO_03292 | -
nucleoside diphosphate kinase | ATP + dCDP -> ADP + dCTP | cytoplasm | 2.7.4.6 | RHTO_03292 | -
nucleoside diphosphate kinase | ATP + dGDP -> ADP + dGTP | cytoplasm | 2.7.4.6 | RHTO_03292 | -
nucleoside diphosphate kinase | ATP + dTDP -> ADP + dTTP | cytoplasm | 2.7.4.6 | RHTO_03292 | -
nucleoside diphosphate kinase | ATP + GDP -> ADP + GTP | cytoplasm | 2.7.4.6 | RHTO_03292 | -
nucleoside diphosphate kinase | ATP + IDP -> ADP + ITP | cytoplasm | 2.7.4.6 | RHTO_03292 | -
nucleoside-diphosphate kinase (ATP:UDP) | ATP + UDP -> ADP + UTP | cytoplasm | 2.7.4.6 | RHTO_03292 | -
O-acetylhomoserine (thiol)-lyase | methanethiol + O-acetyl-L-homoserine -> acetate + H+ + L-methionine | cytoplasm | 2.5.1.47, 2.5.1.49 | RHTO_02616 | -
O-acetylhomoserine (thiol)-lyase | hydrogen sulfide + O-acetyl-L-homoserine -> acetate + H+ + L-homocysteine | cytoplasm | 2.5.1.47, 2.5.1.49 | RHTO_02616 | -
porphobilinogen synthase | 2 5-aminolevulinate -> H+ + 2 H2O + porphobilinogen | cytoplasm | 4.2.1.24 | RHTO_04450 | -
hydroxymethylbilane synthase | H2O + 4 porphobilinogen -> 4 ammonium + preuroporphyrinogen | cytoplasm | 2.5.1.61 | RHTO_08149 | -
uroporphyrinogen-III synthase | preuroporphyrinogen -> H2O + uroporphyrinogen III | cytoplasm | 4.2.1.75 | RHTO_03383 | -
uroporphyrinogen decarboxylase (uroporphyrinogen III) | 4 H+ + uroporphyrinogen III -> 4 CO2 + coproporphyrinogen III | cytoplasm | 4.1.1.37 | RHTO_03490 | -
coproporphyrinogen oxidase (O2 required) | coproporphyrinogen III + 2 H+ + oxygen -> 2 CO2 + 2 H2O + protoporphyrinogen | cytoplasm | 1.3.3.3 | RHTO_03472 | -
protoporphyrinogen oxidase | 3 oxygen + 2 protoporphyrinogen -> 6 H2O + 2 protoporphyrin | mitochondrion | 1.3.3.4 | RHTO_00658 | -
ferrochelatase | iron(2+) + protoporphyrin -> ferroheme b + 2 H+ | mitochondrion | 4.99.1.1 | RHTO_05995 | -
Heme O synthase | farnesyl diphosphate + ferroheme b + H2O -> diphosphate + heme o | mitochondrion | 2.5.1.- | RHTO_04291 | -
purine-nucleoside phosphorylase | nicotinamide ribose + phosphate -> alpha-D-ribose 1-phosphate(2-) + H+ + nicotinamide | cytoplasm | 2.4.2.1, 2.4.2.28, 3.2.2.3 | RHTO_04784 and RHTO_05934 and RHTO_05997 | -
pyrroline-5-carboxylate reductase | 1-pyrroline-5-carboxylate + 2 H+ + NADPH -> L-proline + NADP(+) | cytoplasm | 1.5.1.2 | RHTO_04419 | -
riboflavin kinase | ATP + riboflavin -> ADP + FMN + H+ | mitochondrion | 2.7.1.26 | RHTO_01320 | -
S-adenosyl-L-methionine:3-hexaprenyl-4,5-dihydroxylate O-methyltransferase | 3-hexaprenyl-4,5-dihydroxybenzoic acid + S-adenosyl-L-methionine -> 3-hexaprenyl-4-hydroxy-5-methoxybenzoic acid + H+ + S-adenosyl-L-homocysteine | mitochondrion | 1.14.13.-, 2.1.1.114, 2.1.1.201, 2.1.1.64, 2.7.-.- | RHTO_06687 and RHTO_03730 and RHTO_05146 and RHTO_00339 and RHTO_06918 and RHTO_00813 and RHTO_01107 | -
squalene epoxidase (NAD) | H+ + NADH + oxygen + squalene -> (S)-2,3-epoxysqualene + H2O + NAD | endoplasmic reticulum | 1.14.14.17 | RHTO_01745 | -
squalene epoxidase (NADP) | H+ + NADPH + oxygen + squalene -> (S)-2,3-epoxysqualene + H2O + NADP(+) | endoplasmic reticulum | 1.14.14.17 | RHTO_01745 | -
tetrahydrofolate aminomethyltransferase | 5,10-methenyl-THF + H2O -> 5-formyltetrahydrofolic acid + H+ | mitochondrion | 1.4.4.2, 1.8.1.4, 2.1.2.10 | RHTO_02808 and RHTO_01709 and RHTO_07893 and RHTO_06925 | -
trans-pentaprenyltranstransferase | isopentenyl diphosphate + pentaprenyl diphosphate -> diphosphate + hexaprenyl diphosphate | mitochondrion | 2.5.1.- | RHTO_00464 | -
hydroxybenzoate octaprenyltransferase | 4-hydroxybenzoate + hexaprenyl diphosphate -> 3-hexaprenyl-4-hydroxybenzoic acid + diphosphate | mitochondrion | 2.5.1.39 | RHTO_02858 | -
elongase I (3-oxotetradecanoyl-CoA) | lauroyl-CoA + malonyl-CoA + H+ -> CO2 + CoA + 3-oxotetradecanoyl-CoA | endoplasmic reticulum membrane | 2.3.1.199 | RHTO_02657 | -
B-ketoacyl-CoA reductase ((S)-3-hydroxytetradecanoyl-CoA) | H+ + 3-oxotetradecanoyl-CoA + NADPH -> NADP(+) + (S)-3-hydroxytetradecanoyl-CoA | endoplasmic reticulum membrane | 1.1.1.330 | RHTO_05562 | -
B-hydroxyacyl-CoA dehydratase (trans-tetradec-2-enoyl-CoA) | (S)-3-hydroxytetradecanoyl-CoA -> H2O + trans-tetradec-2-enoyl-CoA | endoplasmic reticulum membrane | 4.2.1.134 | RHTO_03657 | -
B-hydroxyacyl-CoA dehydratase (trans-tetradec-2-enoyl-CoA) (reversible) | H2O + trans-tetradec-2-enoyl-CoA -> (S)-3-hydroxytetradecanoyl-CoA | endoplasmic reticulum membrane | 4.2.1.134 | RHTO_03657 | -
trans-2-enoyl-CoA reductase (n-C14:0CoA) | H+ + NADPH + trans-tetradec-2-enoyl-CoA -> myristoyl-CoA + NADP(+) | endoplasmic reticulum membrane | 1.3.1.93 | RHTO_05958 | -
elongase I (3-oxopalmitoyl-CoA) | malonyl-CoA + H+ + myristoyl-CoA -> CO2 + CoA + 3-oxopalmitoyl-CoA | endoplasmic reticulum membrane | 2.3.1.199 | RHTO_02657 | -
B-ketoacyl-CoA reductase ((S)-3-hydroxypalmitoyl-CoA) | H+ + 3-oxopalmitoyl-CoA + NADPH -> NADP(+) + (S)-3-hydroxypalmitoyl-CoA | endoplasmic reticulum membrane | 1.1.1.330 | RHTO_05562 | -
B-hydroxyacyl-CoA dehydratase (trans-hexadec-2-enoyl-CoA) | (S)-3-hydroxypalmitoyl-CoA -> H2O + trans-hexadec-2-enoyl-CoA | endoplasmic reticulum membrane | 4.2.1.134 | RHTO_03657 | -
B-hydroxyacyl-CoA dehydratase (trans-hexadec-2-enoyl-CoA) (reversible) | H2O + trans-hexadec-2-enoyl-CoA -> (S)-3-hydroxypalmitoyl-CoA | endoplasmic reticulum membrane | 4.2.1.134 | RHTO_03657 | -
trans-2-enoyl-CoA reductase (n-C16:0CoA) | H+ + NADPH + trans-hexadec-2-enoyl-CoA -> palmitoyl-CoA + NADP(+) | endoplasmic reticulum membrane | 1.3.1.93 | RHTO_05958 | -
elongase II (3-oxooctadecanoyl-CoA) | malonyl-CoA + H+ + palmitoyl-CoA -> CO2 + CoA + 3-oxooctadecanoyl-CoA | endoplasmic reticulum membrane | 2.3.1.199 | RHTO_02657 | -
B-ketoacyl-CoA reductase (3-hydroxyoctadecanoyl-CoA) | H+ + 3-oxooctadecanoyl-CoA + NADPH -> NADP(+) + 3-hydroxyoctadecanoyl-CoA | endoplasmic reticulum membrane | 1.1.1.330 | RHTO_05562 | -
B-hydroxyacyl-CoA dehydratase (trans-octadec-2-enoyl-CoA) | 3-hydroxyoctadecanoyl-CoA -> H2O + trans-octadec-2-enoyl-CoA | endoplasmic reticulum membrane | 4.2.1.134 | RHTO_03657 | -
B-hydroxyacyl-CoA dehydratase (trans-octadec-2-enoyl-CoA) (reversible) | H2O + trans-octadec-2-enoyl-CoA -> 3-hydroxyoctadecanoyl-CoA | endoplasmic reticulum membrane | 4.2.1.134 | RHTO_03657 | -
trans-2-enoyl-CoA reductase (n-C18:0CoA) | H+ + NADPH + trans-octadec-2-enoyl-CoA -> stearoyl-CoA + NADP(+) | endoplasmic reticulum membrane | 1.3.1.93 | RHTO_05958 | -
elongase II or III (3-oxoicosanoyl-CoA) | malonyl-CoA + H+ + stearoyl-CoA -> CO2 + CoA + 3-oxoicosanoyl-CoA | endoplasmic reticulum membrane | 2.3.1.199 | RHTO_02657 | -
B-ketoacyl-CoA reductase (3-hydroxyicosanoyl-CoA) | H+ + 3-oxoicosanoyl-CoA + NADPH -> NADP(+) + 3-hydroxyicosanoyl-CoA | endoplasmic reticulum membrane | 1.1.1.330 | RHTO_05562 | -
B-hydroxyacyl-CoA dehydratase (trans-icos-2-enoyl-CoA) | 3-hydroxyicosanoyl-CoA -> H2O + trans-icos-2-enoyl-CoA | endoplasmic reticulum membrane | 4.2.1.134 | RHTO_03657 | -
B-hydroxyacyl-CoA dehydratase (trans-icos-2-enoyl-CoA) (reversible) | H2O + trans-icos-2-enoyl-CoA -> 3-hydroxyicosanoyl-CoA | endoplasmic reticulum membrane | 4.2.1.134 | RHTO_03657 | -
trans-2-enoyl-CoA reductase (n-C20:0CoA) | H+ + NADPH + trans-icos-2-enoyl-CoA -> icosanoyl-CoA + NADP(+) | endoplasmic reticulum membrane | 1.3.1.93 | RHTO_05958 | -
elongase II or III (3-oxodocosanoyl-CoA) | malonyl-CoA + H+ + icosanoyl-CoA -> CO2 + CoA + 3-oxodocosanoyl-CoA | endoplasmic reticulum membrane | 2.3.1.199 | RHTO_02657 | -
B-ketoacyl-CoA reductase (3-hydroxydocosanoyl-CoA) | H+ + 3-oxodocosanoyl-CoA + NADPH -> NADP(+) + 3-hydroxydocosanoyl-CoA | endoplasmic reticulum membrane | 1.1.1.330 | RHTO_05562 | -
B-hydroxyacyl-CoA dehydratase (trans-docos-2-enoyl-CoA) | 3-hydroxydocosanoyl-CoA -> H2O + trans-docos-2-enoyl-CoA | endoplasmic reticulum membrane | 4.2.1.134 | RHTO_03657 | -
B-hydroxyacyl-CoA dehydratase (trans-docos-2-enoyl-CoA) (reversible) | H2O + trans-docos-2-enoyl-CoA -> 3-hydroxydocosanoyl-CoA | endoplasmic reticulum membrane | 4.2.1.134 | RHTO_03657 | -
trans-2-enoyl-CoA reductase (n-C22:0CoA) | H+ + NADPH + trans-docos-2-enoyl-CoA -> docosanoyl-CoA + NADP(+) | endoplasmic reticulum membrane | 1.3.1.93 | RHTO_05958 | -
elongase II or III (3-oxotetracosanoyl-CoA) | malonyl-CoA + H+ + docosanoyl-CoA -> CO2 + CoA + 3-oxotetracosanoyl-CoA | endoplasmic reticulum membrane | 2.3.1.199 | RHTO_02657 | -
B-ketoacyl-CoA reductase (3-hydroxytetracosanoyl-CoA) | H+ + 3-oxotetracosanoyl-CoA + NADPH -> NADP(+) + 3-hydroxytetracosanoyl-CoA | endoplasmic reticulum membrane | 1.1.1.330 | RHTO_05562 | -
B-hydroxyacyl-CoA dehydratase (trans-tetracos-2-enoyl-CoA) | 3-hydroxytetracosanoyl-CoA -> H2O + trans-tetracos-2-enoyl-CoA | endoplasmic reticulum membrane | 4.2.1.134 | RHTO_03657 | -
B-hydroxyacyl-CoA dehydratase (trans-tetracos-2-enoyl-CoA) (reversible) | H2O + trans-tetracos-2-enoyl-CoA -> 3-hydroxytetracosanoyl-CoA | endoplasmic reticulum membrane | 4.2.1.134 | RHTO_03657 | -
trans-2-enoyl-CoA reductase (n-C24:0CoA) | H+ + NADPH + trans-tetracos-2-enoyl-CoA -> tetracosanoyl-CoA + NADP(+) | endoplasmic reticulum membrane | 1.3.1.93 | RHTO_05958 | -
elongase III (3-oxohexacosanoyl-CoA) | malonyl-CoA + H+ + tetracosanoyl-CoA -> CO2 + CoA + 3-oxohexacosanoyl-CoA | endoplasmic reticulum membrane | 2.3.1.199 | RHTO_02657 | -
B-ketoacyl-CoA reductase ((S)-3-hydroxyhexacosanoyl-CoA) | H+ + 3-oxohexacosanoyl-CoA + NADPH -> NADP(+) + (S)-3-hydroxyhexacosanoyl-CoA | endoplasmic reticulum membrane | 1.1.1.330 | RHTO_05562 | -
B-hydroxyacyl-CoA dehydratase (trans-hexacos-2-enoyl-CoA) | (S)-3-hydroxyhexacosanoyl-CoA -> H2O + trans-hexacos-2-enoyl-CoA | endoplasmic reticulum membrane | 4.2.1.134 | RHTO_03657 | -
B-hydroxyacyl-CoA dehydratase (trans-hexacos-2-enoyl-CoA) (reversible) | H2O + trans-hexacos-2-enoyl-CoA -> (S)-3-hydroxyhexacosanoyl-CoA | endoplasmic reticulum membrane | 4.2.1.134 | RHTO_03657 | -
trans-2-enoyl-CoA reductase (n-C26:0CoA) | H+ + NADPH + trans-hexacos-2-enoyl-CoA -> NADP(+) + hexacosanoyl-CoA | endoplasmic reticulum membrane | 1.3.1.93 | RHTO_05958 | -
acyl-CoA oxidase (palmitoleoyl-CoA) | oxygen + palmitoleoyl-CoA(4-) -> hydrogen peroxide + trans-2,cis-9-hexadecadienoyl-CoA | peroxisome | 1.3.3.6 | RHTO_03890 | -
acyl-CoA oxidase (oleoyl-CoA) | oleoyl-CoA + oxygen -> hydrogen peroxide + trans-2,cis-9-octadecadienoyl-CoA | peroxisome | 1.3.3.6 | RHTO_03890 | -
acetyl-CoA C-acyltransferase (acetyl-CoA) | CoA + acetoacetyl-CoA -> 2 acetyl-CoA | peroxisome | 2.3.1.16 | RHTO_00300 | -
acetyl-CoA C-acyltransferase (acetyl-CoA) | CoA + acetoacetyl-CoA -> 2 acetyl-CoA | peroxisome | 2.3.1.16 | RHTO_02848 | -
acetyl-CoA C-acyltransferase (acetyl-CoA) | CoA + acetoacetyl-CoA -> 2 acetyl-CoA | peroxisome | 2.3.1.16 | RHTO_07118 | -
acetyl-CoA C-acyltransferase (butanoyl-CoA) | CoA + 3-oxohexanoyl-CoA -> acetyl-CoA + butanoyl-CoA | peroxisome | 2.3.1.16 | RHTO_00300 | -
peroxisomal acyl-CoA thioesterase (4:0) | H2O + butanoyl-CoA -> CoA + H+ + butyrate | peroxisome | 3.1.2.2 | RHTO_01116 | -
acyl-CoA oxidase (butanoyl-CoA) | oxygen + butanoyl-CoA -> hydrogen peroxide + but-2-enoyl-CoA | peroxisome | 1.3.3.6 | RHTO_03890 | -
acetyl-CoA C-acyltransferase (butanoyl-CoA) | CoA + 3-oxohexanoyl-CoA -> acetyl-CoA + butanoyl-CoA | peroxisome | 2.3.1.16 | RHTO_02848 | -
acetyl-CoA C-acyltransferase (butanoyl-CoA) | CoA + 3-oxohexanoyl-CoA -> acetyl-CoA + butanoyl-CoA | peroxisome | 2.3.1.16 | RHTO_07118 | -
acetyl-CoA C-acyltransferase (hexanoyl-CoA) | CoA + 3-oxooctanoyl-CoA -> acetyl-CoA + hexanoyl-CoA | peroxisome | 2.3.1.16 | RHTO_00300 | -
peroxisomal acyl-CoA thioesterase (6:0) | H2O + hexanoyl-CoA -> CoA + H+ + hexanoate | peroxisome | 3.1.2.2 | RHTO_01116 | -
acyl-CoA oxidase (hexanoyl-CoA) | oxygen + hexanoyl-CoA -> hydrogen peroxide + trans-hex-2-enoyl-CoA | peroxisome | 1.3.3.6 | RHTO_03890 | -
acetyl-CoA C-acyltransferase (hexanoyl-CoA) | CoA + 3-oxooctanoyl-CoA -> acetyl-CoA + hexanoyl-CoA | peroxisome | 2.3.1.16 | RHTO_02848 | -
acetyl-CoA C-acyltransferase (hexanoyl-CoA) | CoA + 3-oxooctanoyl-CoA -> acetyl-CoA + hexanoyl-CoA | peroxisome | 2.3.1.16 | RHTO_07118 | -
acetyl-CoA C-acyltransferase (stearoyl-CoA) | CoA + 3-oxoicosanoyl-CoA -> acetyl-CoA + stearoyl-CoA | peroxisome | 2.3.1.16 | RHTO_00300 | -
acyl-CoA oxidase (octadecanoyl-CoA) | oxygen + stearoyl-CoA -> hydrogen peroxide + trans-octadec-2-enoyl-CoA | peroxisome | 1.3.3.6 | RHTO_03890 | -
acetyl-CoA C-acyltransferase (stearoyl-CoA) | CoA + 3-oxoicosanoyl-CoA -> acetyl-CoA + stearoyl-CoA | peroxisome | 2.3.1.16 | RHTO_02848 | -
acetyl-CoA C-acyltransferase (stearoyl-CoA) | CoA + 3-oxoicosanoyl-CoA -> acetyl-CoA + stearoyl-CoA | peroxisome | 2.3.1.16 | RHTO_07118 | -
acetyl-CoA C-acyltransferase (icosanoyl-CoA) | CoA + 3-oxodocosanoyl-CoA -> acetyl-CoA + icosanoyl-CoA | peroxisome | 2.3.1.16 | RHTO_00300 | -
acyl-CoA oxidase (icosanoyl-CoA) | oxygen + icosanoyl-CoA -> hydrogen peroxide + trans-icos-2-enoyl-CoA | peroxisome | 1.3.3.6 | RHTO_03890 | -
acetyl-CoA C-acyltransferase (icosanoyl-CoA) | CoA + 3-oxodocosanoyl-CoA -> acetyl-CoA + icosanoyl-CoA | peroxisome | 2.3.1.16 | RHTO_02848 | -
acetyl-CoA C-acyltransferase (icosanoyl-CoA) | CoA + 3-oxodocosanoyl-CoA -> acetyl-CoA + icosanoyl-CoA | peroxisome | 2.3.1.16 | RHTO_07118 | -
acetyl-CoA C-acyltransferase (docosanoyl-CoA) | CoA + 3-oxotetracosanoyl-CoA -> acetyl-CoA + docosanoyl-CoA | peroxisome | 2.3.1.16 | RHTO_00300 | -
acyl-CoA oxidase (docosanoyl-CoA) | oxygen + docosanoyl-CoA -> hydrogen peroxide + trans-docos-2-enoyl-CoA | peroxisome | 1.3.3.6 | RHTO_03890 | -
acetyl-CoA C-acyltransferase (docosanoyl-CoA) | CoA + 3-oxotetracosanoyl-CoA -> acetyl-CoA + docosanoyl-CoA | peroxisome | 2.3.1.16 | RHTO_02848 | -
acetyl-CoA C-acyltransferase (docosanoyl-CoA) | CoA + 3-oxotetracosanoyl-CoA -> acetyl-CoA + docosanoyl-CoA | peroxisome | 2.3.1.16 | RHTO_07118 | -
acetyl-CoA C-acyltransferase (cis-tetradec-7-enoyl-CoA) | CoA + 3-oxo-cis-hexadec-9-enoyl-CoA -> acetyl-CoA + cis-tetradec-7-enoyl-CoA | peroxisome | 2.3.1.16 | RHTO_00300 | -
acyl-CoA oxidase (cis-tetradec-7-enoyl-CoA) | oxygen + cis-tetradec-7-enoyl-CoA -> hydrogen peroxide + trans-2,cis-7-tetradecadienoyl-CoA | peroxisome | 1.3.3.6 | RHTO_03890 | -
acetyl-CoA C-acyltransferase (cis-tetradec-7-enoyl-CoA) | CoA + 3-oxo-cis-hexadec-9-enoyl-CoA -> acetyl-CoA + cis-tetradec-7-enoyl-CoA | peroxisome | 2.3.1.16 | RHTO_02848 | -
acetyl-CoA C-acyltransferase (cis-tetradec-7-enoyl-CoA) | CoA + 3-oxo-cis-hexadec-9-enoyl-CoA -> acetyl-CoA + cis-tetradec-7-enoyl-CoA | peroxisome | 2.3.1.16 | RHTO_07118 | -
acetyl-CoA C-acyltransferase (cis-dodec-5-enoyl-CoA) | CoA + 3-oxo-cis-tetradec-7-enoyl-CoA -> acetyl-CoA + cis-dodec-5-enoyl-CoA | peroxisome | 2.3.1.16 | RHTO_00300 | -
acyl-CoA oxidase (cis-dodec-5-enoyl-CoA) | oxygen + cis-dodec-5-enoyl-CoA -> hydrogen peroxide + trans-2,cis-5-dodecadienoyl-CoA | peroxisome | 1.3.3.6 | RHTO_03890 | -
acetyl-CoA C-acyltransferase (cis-dodec-5-enoyl-CoA) | CoA + 3-oxo-cis-tetradec-7-enoyl-CoA -> acetyl-CoA + cis-dodec-5-enoyl-CoA | peroxisome | 2.3.1.16 | RHTO_02848 | -
acetyl-CoA C-acyltransferase (cis-dodec-5-enoyl-CoA) | CoA + 3-oxo-cis-tetradec-7-enoyl-CoA -> acetyl-CoA + cis-dodec-5-enoyl-CoA | peroxisome | 2.3.1.16 | RHTO_07118 | -
acetyl-CoA C-acyltransferase (cis-dec-3-enoyl-CoA) | CoA + 3-oxo-cis-dodec-5-enoyl-CoA -> acetyl-CoA + cis-dec-3-enoyl-CoA | peroxisome | 2.3.1.16 | RHTO_00300 | -
acetyl-CoA C-acyltransferase (cis-dec-3-enoyl-CoA) | CoA + 3-oxo-cis-dodec-5-enoyl-CoA -> acetyl-CoA + cis-dec-3-enoyl-CoA | peroxisome | 2.3.1.16 | RHTO_02848 | -
acetyl-CoA C-acyltransferase (cis-dec-3-enoyl-CoA) | CoA + 3-oxo-cis-dodec-5-enoyl-CoA -> acetyl-CoA + cis-dec-3-enoyl-CoA | peroxisome | 2.3.1.16 | RHTO_07118 | -
acetyl-CoA C-acyltransferase (cis-hexadec-7-enoyl-CoA) | CoA + 3-oxo-cis-octadec-9-enoyl-CoA -> acetyl-CoA + cis-hexadec-7-enoyl-CoA | peroxisome | 2.3.1.16 | RHTO_00300 | -
acyl-CoA oxidase (cis-hexadec-7-enoyl-CoA) | oxygen + cis-hexadec-7-enoyl-CoA -> hydrogen peroxide + trans-2,cis-7-hexadecadienoyl-CoA | peroxisome | 1.3.3.6 | RHTO_03890 | -
acetyl-CoA C-acyltransferase (cis-hexadec-7-enoyl-CoA) | CoA + 3-oxo-cis-octadec-9-enoyl-CoA -> acetyl-CoA + cis-hexadec-7-enoyl-CoA | peroxisome | 2.3.1.16 | RHTO_02848 | -
acetyl-CoA C-acyltransferase (cis-hexadec-7-enoyl-CoA) | CoA + 3-oxo-cis-octadec-9-enoyl-CoA -> acetyl-CoA + cis-hexadec-7-enoyl-CoA | peroxisome | 2.3.1.16 | RHTO_07118 | -
acetyl-CoA C-acyltransferase (cis-tetradec-5-enoyl-CoA) | CoA + 3-oxo-cis-hexadec-7-enoyl-CoA -> acetyl-CoA + cis-tetradec-5-enoyl-CoA | peroxisome | 2.3.1.16 | RHTO_00300 | -
acyl-CoA oxidase (cis-tetradec-5-enoyl-CoA) | oxygen + cis-tetradec-5-enoyl-CoA -> hydrogen peroxide + trans-2,cis-5-tetradecadienoyl-CoA | peroxisome | 1.3.3.6 | RHTO_03890 | -
acetyl-CoA C-acyltransferase (cis-tetradec-5-enoyl-CoA) | CoA + 3-oxo-cis-hexadec-7-enoyl-CoA -> acetyl-CoA + cis-tetradec-5-enoyl-CoA | peroxisome | 2.3.1.16 | RHTO_02848 | -
acetyl-CoA C-acyltransferase (cis-tetradec-5-enoyl-CoA) | CoA + 3-oxo-cis-hexadec-7-enoyl-CoA -> acetyl-CoA + cis-tetradec-5-enoyl-CoA | peroxisome | 2.3.1.16 | RHTO_07118 | -
acetyl-CoA C-acyltransferase (cis-dodec-3-enoyl-CoA) | CoA + 3-oxo-cis-tetradec-5-enoyl-CoA -> acetyl-CoA + cis-dodec-3-enoyl-CoA | peroxisome | 2.3.1.16 | RHTO_00300 | -
acetyl-CoA C-acyltransferase (cis-dodec-3-enoyl-CoA) | CoA + 3-oxo-cis-tetradec-5-enoyl-CoA -> acetyl-CoA + cis-dodec-3-enoyl-CoA | peroxisome | 2.3.1.16 | RHTO_02848 | -
acetyl-CoA C-acyltransferase (cis-dodec-3-enoyl-CoA) | CoA + 3-oxo-cis-tetradec-5-enoyl-CoA -> acetyl-CoA + cis-dodec-3-enoyl-CoA | peroxisome | 2.3.1.16 | RHTO_07118 | -
raffinose invertase | raffinose -> D-fructose + melibiose | extracellular | 5.3.1.16 | RHTO_00551 | -
cis-prenyltransferase step 01 | farnesyl diphosphate + isopentenyl diphosphate -> diphosphate + geranylgeranyl diphosphate | lipid particle | 2.5.1.87 | RHTO_05050 | -
cis-prenyltransferase step 02 | geranylgeranyl diphosphate + isopentenyl diphosphate -> diphosphate + pentaprenyl diphosphate | lipid particle | 2.5.1.87 | RHTO_05050 | -
cis-prenyltransferase step 03 | isopentenyl diphosphate + pentaprenyl diphosphate -> diphosphate + hexaprenyl diphosphate | lipid particle | 2.5.1.87 | RHTO_05050 | -
cis-prenyltransferase step 04 | hexaprenyl diphosphate + isopentenyl diphosphate -> diphosphate + heptaprenyl diphosphate | lipid particle | 2.5.1.87 | RHTO_05050 | -
cis-prenyltransferase step 05 | heptaprenyl diphosphate + isopentenyl diphosphate -> diphosphate + octaprenyl diphosphate | lipid particle | 2.5.1.87 | RHTO_05050 | -
cis-prenyltransferase step 06 | isopentenyl diphosphate + octaprenyl diphosphate -> diphosphate + nonaprenyl diphosphate | lipid particle | 2.5.1.87 | RHTO_05050 | -
cis-prenyltransferase step 07 | isopentenyl diphosphate + nonaprenyl diphosphate -> decaprenyl diphosphate + diphosphate | lipid particle | 2.5.1.87 | RHTO_05050 | -
cis-prenyltransferase step 08 | decaprenyl diphosphate + isopentenyl diphosphate -> diphosphate + undecaprenyl diphosphate | lipid particle | 2.5.1.87 | RHTO_05050 | -
cis-prenyltransferase step 09 | isopentenyl diphosphate + undecaprenyl diphosphate -> diphosphate + dodecaprenyl diphosphate | lipid particle | 2.5.1.87 | RHTO_05050 | -
cis-prenyltransferase step 10 | dodecaprenyl diphosphate + isopentenyl diphosphate -> diphosphate + tridecaprenyl diphosphate | lipid particle | 2.5.1.87 | RHTO_05050 | -
cis-prenyltransferase step 11 | isopentenyl diphosphate + tridecaprenyl diphosphate -> diphosphate + tetradecaprenyl diphosphate | lipid particle | 2.5.1.87 | RHTO_05050 | -
cis-prenyltransferase step 12 | isopentenyl diphosphate + tetradecaprenyl diphosphate -> diphosphate + pentadecaprenyl diphosphate | lipid particle | 2.5.1.87 | RHTO_05050 | -
cis-prenyltransferase step 13 | isopentenyl diphosphate + pentadecaprenyl diphosphate -> diphosphate + hexadecaprenyl diphosphate | lipid particle | 2.5.1.87 | RHTO_05050 | -
cis-prenyltransferase step 14 | hexadecaprenyl diphosphate + isopentenyl diphosphate -> diphosphate + heptadecaprenyl diphosphate | lipid particle | 2.5.1.87 | RHTO_05050 | -
cis-prenyltransferase step 14 (reversible) | diphosphate + heptadecaprenyl diphosphate -> hexadecaprenyl diphosphate + isopentenyl diphosphate | lipid particle | 2.5.1.87 | RHTO_05050 | -
cis-prenyltransferase step 15 | heptadecaprenyl diphosphate + isopentenyl diphosphate -> diphosphate + octadecaprenyl diphosphate | lipid particle | 2.5.1.87 | RHTO_05050 | -
cis-prenyltransferase step 15 (reversible) | diphosphate + octadecaprenyl diphosphate -> heptadecaprenyl diphosphate + isopentenyl diphosphate | lipid particle | 2.5.1.87 | RHTO_05050 | -
cis-prenyltransferase step 16 | isopentenyl diphosphate + octadecaprenyl diphosphate -> diphosphate + nonadecaprenyl diphosphate | lipid particle | 2.5.1.87 | RHTO_05050 | -
cis-prenyltransferase step 17 | isopentenyl diphosphate + nonadecaprenyl diphosphate -> diphosphate + icosaprenyl diphosphate | lipid particle | 2.5.1.87 | RHTO_05050 | -
cis-prenyltransferase step 18 | icosaprenyl diphosphate + isopentenyl diphosphate -> diphosphate + henicosaprenyl diphosphate | lipid particle | 2.5.1.87 | RHTO_05050 | -
cis-prenyltransferase step 19 | henicosaprenyl diphosphate + isopentenyl diphosphate -> diphosphate + docosaprenyl diphosphate | lipid particle | 2.5.1.87 | RHTO_05050 | -
citrate to cis-aconitate(3-), cytoplasmic | citrate -> cis-aconitate + H2O | cytoplasm | 4.2.1.3 | RHTO_00539 | -
citrate to cis-aconitate(3-), cytoplasmic (reversible) | cis-aconitate + H2O -> citrate | cytoplasm | 4.2.1.3 | RHTO_00539 | -
citrate to cis-aconitate(3-), cytoplasmic | citrate -> cis-aconitate + H2O | cytoplasm | 4.2.1.3 | RHTO_08030 | -
citrate to cis-aconitate(3-), cytoplasmic (reversible) | cis-aconitate + H2O -> citrate | cytoplasm | 4.2.1.3 | RHTO_08030 | -
cis-aconitate(3-) to isocitrate | cis-aconitate + H2O -> isocitrate | cytoplasm | 4.2.1.3 | RHTO_00539 | -
isocitrate lyase | isocitrate -> glyoxylate + succinate | cytoplasm | 4.1.3.1, 4.1.3.30 | RHTO_03507 | -
isocitrate lyase | isocitrate -> glyoxylate + succinate | cytoplasm | 4.1.3.1, 4.1.3.30 | RHTO_05768 | -
cis-aconitate(3-) to isocitrate (reversible) | isocitrate -> cis-aconitate + H2O | cytoplasm | 4.2.1.3 | RHTO_00539 | -
cis-aconitate(3-) to isocitrate | cis-aconitate + H2O -> isocitrate | cytoplasm | 4.2.1.3 | RHTO_08030 | -
cis-aconitate(3-) to isocitrate (reversible) | isocitrate -> cis-aconitate + H2O | cytoplasm | 4.2.1.3 | RHTO_08030 | -
glycerol-3-phosphate dehydrogenase (fad) | FAD + glycerol 3-phosphate -> dihydroxyacetone phosphate + FADH2 | mitochondrion | 1.1.5.3 | RHTO_07665 | -
glycerol-3-phosphate dehydrogenase (NAD) | dihydroxyacetone phosphate + H+ + NADH -> glycerol 3-phosphate + NAD | mitochondrion | 1.1.1.8 | RHTO_02273 | -
glycerol-3-phosphate dehydrogenase (NAD) | dihydroxyacetone phosphate + H+ + NADH -> glycerol 3-phosphate + NAD | mitochondrion | 1.1.1.8 | RHTO_08013 | -
itaconate-CoA ligase (ADP-forming) | ATP + CoA + itaconate -> ADP + itaconyl-CoA + phosphate | mitochondrion | 6.2.1.5 | RHTO_05264 and RHTO_01205 | -
itaconate-CoA ligase (ADP-forming) (reversible) | ADP + itaconyl-CoA + phosphate -> ATP + CoA + itaconate | mitochondrion | 6.2.1.5 | RHTO_05264 and RHTO_01205 | -
nucleoside diphosphate kinase | ATP + dIDP -> ADP + dITP | cytoplasm | 2.7.4.6 | RHTO_03292 | -
nucleoside diphosphate kinase (reversible) | ADP + dITP -> ATP + dIDP | cytoplasm | 2.7.4.6 | RHTO_03292 | -
nucleoside diphosphate kinase | ATP + dUDP -> ADP + dUTP | cytoplasm | 2.7.4.6 | RHTO_03292 | -
nucleoside diphosphate kinase (reversible) | ADP + dUTP -> ATP + dUDP | cytoplasm | 2.7.4.6 | RHTO_03292 | -
guanosine phosphorylase | guanosine + phosphate -> alpha-D-ribose 1-phosphate(2-) + guanine | mitochondrion | 2.4.2.1 | RHTO_05997 | -
guanosine phosphorylase (reversible) | alpha-D-ribose 1-phosphate(2-) + guanine -> guanosine + phosphate | mitochondrion | 2.4.2.1 | RHTO_05997 | -
UDPglucose 4-epimerase | UDP-D-glucose -> UDP-D-galactose | cytoplasm | 5.1.3.2, 5.1.3.3 | RHTO_00391 | -
UDPglucose 4-epimerase (reversible) | UDP-D-galactose -> UDP-D-glucose | cytoplasm | 5.1.3.2, 5.1.3.3 | RHTO_00391 | -